# Cardiolipin Biosynthesis CL(10:0/i-13:0/i-15:0/i-24:0) (SMP0180936, PW182628)

Organism: Homo sapiens
Category: Metabolic

## Description
Cardiolipin (CL) is an important component of the inner mitochondrial membrane where it constitutes about 20% of the total lipid composition. It is essential for the optimal function of numerous enzymes that are involved in mitochondrial energy metabolism (Wikipedia). Cardiolipin biosynthesis occurs mainly in the mitochondria, but there also exists an alternative synthesis route for CDP-diacylglycerol that takes place in the endoplasmic reticulum. This second route may supplement this pathway. All membrane-localized enzymes are coloured dark green in the image. First, dihydroxyacetone phosphate (or glycerone phosphate) from glycolysis is used by the cytosolic enzyme glycerol-3-phosphate dehydrogenase [NAD(+)] to synthesize sn-glycerol 3-phosphate. Second, the mitochondrial outer membrane enzyme glycerol-3-phosphate acyltransferase esterifies an acyl-group to the sn-1 position of sn-glycerol 3-phosphate to form 1-acyl-sn-glycerol 3-phosphate (lysophosphatidic acid or LPA). Third, the enzyme 1-acyl-sn-glycerol-3-phosphate acyltransferase converts LPA into phosphatidic acid (PA or 1,2-diacyl-sn-glycerol 3-phosphate) by esterifying an acyl-group to the sn-2 position of the glycerol backbone. PA is then transferred to the inner mitochondrial membrane to continue cardiolipin synthesis. Fourth, magnesium-dependent phosphatidate cytidylyltransferase catalyzes the conversion of PA into CDP-diacylglycerol. Fifth, CDP-diacylglycerol--glycerol-3-phosphate 3-phosphatidyltransferase synthesizes phosphatidylglycerophosphate (PGP). Sixth, phosphatidylglycerophosphatase and protein-tyrosine phosphatase dephosphorylates PGP to form phosphatidylglycerol (PG). Last, cardiolipin synthase catalyzes the synthesis of cardiolipin by transferring a phosphatidyl group from a second CDP-diacylglycerol to PG. It requires a divalent metal cation cofactor.

## Reactions among these elements
1. Dihydroxyacetone phosphate + NADH => Glycerol 3-phosphate + NAD; catalysed by Glycerol-3-phosphate dehydrogenase [NAD(+)], cytoplasmic (GPD1)
2. Decanoyl-CoA + Glycerol 3-phosphate => Coenzyme A + LysoPA(10:0/0:0); catalysed by Glycerol-3-phosphate acyltransferase (GPAM), glycerol-3-phosphate acyltransferase
3. LysoPA(10:0/0:0) + Isotridecanoyl-CoA => Coenzyme A + PA(10:0/i-13:0); catalysed by 1-Acyl-sn-glycerol-3-phosphate acyltransferase epsilon

## Proteins
Glycerol-3-phosphate dehydrogenase [NAD(+)], cytoplasmic (GPD1, P21695); 1-Acyl-sn-glycerol-3-phosphate acyltransferase epsilon (AGPAT5, Q9NUQ2); Phosphatidate cytidylyltransferase 2 (CDS2, O95674); CDP-diacylglycerol--glycerol-3-phosphate 3-phosphatidyltransferase, mitochondrial (PGS1, Q32NB8); Phosphatidylglycerophosphatase and protein-tyrosine phosphatase 1 (PTPMT1, Q8WUK0); Cardiolipin synthase (CRLS1, Q9UJA2); Glycerol-3-phosphate acyltransferase

## Genes in the diagram
GPAM

## Metabolites
CDP-DG(i-15:0/i-24:0); Coenzyme A; Cytidine monophosphate; Cytidine triphosphate; Decanoyl-CoA; Dihydroxyacetone phosphate; Glycerol 3-phosphate; Hydrogen Ion; Isotridecanoyl-CoA; LysoPA(10:0/0:0); NAD; NADH; PA(10:0/i-13:0); PG(16:0/16:0); Phosphate; Pyrophosphate; Water

## References
PMID 16678169, PMID 21173190, PMID 22409430, PMID 16460752, PMID 24549054, PMID 7772607, PMID 14702039, PMID 17974005